CMP-3-deoxy-D-manno-octulosonate biosynthesis in an organism or community that the file does not name
Subsystem of output_orthofinder_from_ec042 (PaulineGHG/aucomana), a genome-scale metabolic model of an organism or community that the file does not name. It holds 4 reactions and 5 genes.

- aldehydo-D-arabinose 5-phosphate <=> D-ribulose 5-phosphate in the cytosol. arabinose 5-phosphate isomerase, encoded by (EcHS_A3390) or (EcHS_A2844).
- D-arabinofuranose 5-phosphate + phosphoenolpyruvate + H2O => 3-deoxy-D-manno-octulosonate 8-phosphate + phosphate in the cytosol. 2-dehydro-3-deoxyphosphooctonate aldolase, encoded by EcHS_A1320.
- 3-deoxy-D-manno-octulosonate 8-phosphate + H2O => 3-deoxy-α-D-manno-2-octulosonate + phosphate in the cytosol. 3-deoxy-d-manno-octulosonate 8-phosphate phosphatase, encoded by EcHS_A3391.
- 3-deoxy-α-D-manno-2-octulosonate + CTP => CMP-3-deoxy-β-D-manno-octulosonate + diphosphate in the cytosol. 3-deoxy-manno-octulosonate cytidylyltransferase, encoded by EcHS_A1025.